One subsystem of 1267754.3 (emmamglass/PATHGENN), a genome-scale metabolic model of Corynebacterium urealyticum DSM 7111: 6 reactions and 10 genes.
The model file names no subsystems; reactions are grouped by the subsystem or pathway that their identifiers have in BiGG, VMH, KEGG or MetaCyc, so a group may be only a fragment of its pathway.
Gene identifiers with a prefix, such as abut:Ami103574_14870, appear to be sequence matches in KEGG and can belong to other species.

reaction | equation | compartment | EC | gene rule | PMID
ethylnitronate:oxygen 2-oxidoreductase (nitrite-forming) | Ethylnitronate + FMNH2 + O2 + H+ <-> FMN + Acetaldehyde + Nitrite + H2O | cytosol | 1.13.12.16 | abut:Ami103574_14870 or cur:cu1711 or cdb:CDBH8_1365 | -
ammonia:ferricytochrome-c oxidoreductase | 2 H2O + NH3 + 6 Cytochrome c3+ <-> 7 H+ + Nitrite + 6 Cytochrome c2+ | cytosol | 1.7.2.2 | ebt:EBL_c30780 | -
Nitrite Reductase (No-Forming) | H+ + Nitrite + Cytochrome c2+ <-> NO + H2O + Cytochrome c3+ | cytosol | 1.7.2.1 | cua:CU7111_0232 | -
Nitric-Oxide:Oxidized Azurin Oxidoreductase | Oxidized azurin + H2O + NO <-> Reduced azurin + H+ + Nitrite | cytosol | 1.7.2.1 | cua:CU7111_0232 | -
reduced ferredoxin:dinitrogen oxidoreductase (ATP-hydrolysing) | N2 + 16 H2O + 16 ATP + 8 Reducedferredoxin <-> 16 ADP + 16 Phosphate + 2 NH3 + 6 H+ + 8 Oxidizedferredoxin + H2 | cytosol | 1.18.6.1 | mana:MAMMFC1_00269 or dku:Desku_2205 | -
ATP:carbamate phosphotransferase | Carbamate + ATP <-> ADP + Carbamoylphosphate | cytosol | 2.7.2.2 | cua:CU7111_0952 or haxi:HAALTHF_04080n or cua:CU7111_0953 | -

Genes: abut:Ami103574_14870, cur:cu1711, cdb:CDBH8_1365, ebt:EBL_c30780, mana:MAMMFC1_00269, dku:Desku_2205, cua:CU7111_0952, haxi:HAALTHF_04080n, cua:CU7111_0953, cua:CU7111_0232

Subsystem: Nitrogen metabolism